One subsystem of Path2Models BMID000000142157, a genome-scale metabolic model of Corynebacterium pseudotuberculosis PAT10: 2 reactions and 1 gene.
The model assigns no subsystems; reactions are grouped by the KEGG pathway of their KEGG reaction, so a group may be only a fragment of its pathway. Arrows are two-way because the pipeline did not curate directions.

1. trans-3-Chloro-2-propene-1-ol:NAD+ oxidoreductase, EC 1.1.1.1
   H(+) + NADH(2-) + trans-3-Chloroallyl aldehyde <-> 3-chloroprop-2-en-1-ol + NAD(+)  (intracellular)
   Genes: CpPAT10_1893

2. cis-3-chloro-2-propene-1-ol:NAD+ oxidoreductase, EC 1.1.1.1
   H(+) + NADH(2-) + cis-3-Chloroallyl aldehyde <-> cis-3-chloroprop-2-en-1-ol + NAD(+)  (intracellular)
   Genes: CpPAT10_1893

Subsystem: Chloroalkane and chloroalkene degradation